AGORA2 Acinetobacter junii CIP 107470: Tetrahydrobiopterin metabolism
Organism: Acinetobacter junii CIP 107470
3 reactions and 2 genes.

1. 6, 7-Dihydropteridine Reductase, EC 1.5.1.34
   6,7-dihydrobiopterin + H+ + NADH => NAD+ + 5,6,7,8-tetrahydrobiopterin  (cytosol)
   Genes: F953_RS09080

2. GTP Cyclohydrolase I, EC 3.5.4.16
   GTP + H2O => 7,8-dihydroneopterin 3-triphosphate(4-) + Formate + H+  (cytosol)
   Genes: 1217666.3.1976_1.peg

3. NADPH:6, 7-Dihydropteridine Oxidoreductase Ec:1.5.1.34
   6,7-dihydrobiopterin + H+ + NADPH => NADP+ + 5,6,7,8-tetrahydrobiopterin  (cytosol)
   Genes: F953_RS09080